# Degradation of aromatic compounds - Intestinimonas butyriciproducens
KEGG pathway ibu01220
Organism: Intestinimonas butyriciproducens (Prokaryotes > Bacteria > Clostridia > Intestinimonas)
Genes are placed on KEGG's reference pathway by orthology. The organism may not use every step.
Class: Pathway map

Microorganisms are known to be capable of degrading diverse chemical substances including man-made chemicals in the environment that are mostly aromatic compounds. This diagram illustrates combination patterns of reaction modules for biodegradation of aromatic compounds, consisting of three main types of ring dihydroxylation modules, followed by meta- or ortho-cleavage modules, together with an optional preprocessing module for converting methyl group to carboxyl group on the aromatic ring.

## Reactions
2-Hydroxymuconate <=> gamma-Oxalocrotonate (R03966, EC 5.3.2.6). Catalysed by 4-oxalocrotonate tautomerase: IB211_02351.
2-Hydroxy-5-methyl-cis,cis-muconate <=> 2-Oxo-5-methyl-cis-muconate (R05389, EC 5.3.2.6). Catalysed by 4-oxalocrotonate tautomerase: IB211_02351.
2-Carboxy-2,5-dihydro-5-oxofuran-2-acetate => 2-Oxo-2,3-dihydrofuran-5-acetate. 2-Carboxy-2,5-dihydro-5-oxofuran-2-acetate <=> 2-Oxo-2,3-dihydrofuran-5-acetate + CO2 (R03470, EC 4.1.1.44). Catalysed by 4-carboxymuconolactone decarboxylase: IB211_01405c, IB211_02732c.
epsilon-Caprolactone => 6-Hydroxyhexanoic acid. epsilon-Caprolactone + H2O <=> 6-Hydroxyhexanoic acid (R03751, EC 3.1.1.83). Catalysed by epsilon-lactone hydrolase: IB211_02089.
(4R,7R)-4-Isopropenyl-7-methyl-2-oxo-oxepanone => (3R)-6-Hydroxy-3-isopropenyl-heptanoate. (4R,7R)-4-Isopropenyl-7-methyl-2-oxo-oxepanone + H2O <=> (3R)-6-Hydroxy-3-isopropenyl-heptanoate (R06390, EC 3.1.1.83). Catalysed by epsilon-lactone hydrolase: IB211_02089.
